One subsystem of Model Exported from COBRA Toolbox (emilpaulitz/PCM), a genome-scale metabolic model of Arabidopsis thaliana: 8 reactions and 13 genes.

reaction | equation | compartment | EC | gene rule | PMID
ATP:L-aspartate 4-phosphotransferase | Adenosine 5-triphosphate + Aspartate -> Adenosine 5-diphosphate + Aspartyl-4-phosphate | chloroplast | 2.7.2.4 | LOC4334794 or LOC4342980 or LOC4345328 or LOC4346642 or lcl_NC_029256.1_prot_XP_015650977.1_5398 or lcl_NC_029258.1_prot_XP_015633062.1_5069 or lcl_NC_029262.1_prot_XP_015648002.1_1235 or lcl_NC_029262.1_prot_XP_015648003.1_1234 | -
L-Aspartate-4-semialdehyde:NADP+ oxidoreductase (phosphorylating) | NADP+ + Orthophosphate + Aspartate 4-semialdehyde <-> NADPH + H+, proton + Aspartyl-4-phosphate | chloroplast | 1.2.1.11 | - | -
L-Homoserine:NAD+ oxidoreductase | NAD+ + Homoserine <-> NADH + H+, proton + Aspartate 4-semialdehyde | chloroplast | 1.1.1.3 | LOC4345328 | -
L-homoserine:NADP+ oxidoreductase | NADP+ + Homoserine <-> NADPH + H+, proton + Aspartate 4-semialdehyde | chloroplast | 1.1.1.3 | LOC4345328 | -
2,3,4,5-tetrahydrodipicolinate:NAD+ 4-oxidoreductase | H2O, water + NAD+ + 2,3,4,5-Tetrahydrodipicolinate <-> NADH + H+, proton + (2S,4S)-4-Hydroxy-2,3,4,5-tetrahydrodipicolinate | chloroplast | 1.17.1.8 | LOC4329224 or LOC4332231 | -
2,3,4,5-tetrahydrodipicolinate:NADP+ 4-oxidoreductase | H2O, water + NADP+ + 2,3,4,5-Tetrahydrodipicolinate <-> NADPH + H+, proton + (2S,4S)-4-Hydroxy-2,3,4,5-tetrahydrodipicolinate | chloroplast | 1.17.1.8 | LOC4329224 or LOC4332231 | -
LL-2,6-diaminoheptanedioate:2-oxoglutarate aminotransferase | alpha-Ketoglutarate, 2-Oxoglutarate + Diaminopimelate <-> H2O, water + Glutamate + H+, proton + 2,3,4,5-Tetrahydrodipicolinate | chloroplast | 2.6.1.83 | LOC4332563 or lcl_NC_029258.1_prot_XP_015631441.1_1973 | -
LL-2,6-Diaminoheptanedioate 2-epimerase | Diaminopimelate <-> meso-Diaminopimelate | chloroplast | 5.1.1.7 | LOC4352558 | -

Subsystem: Lysine biosynthesis